Carbon fixation pathways in prokaryotes in Metallosphaera sedula (strain ATCC 51363 / DSM 5348)
Subsystem of Path2Models BMID000000141490, a genome-scale metabolic model of Metallosphaera sedula (strain ATCC 51363 / DSM 5348). It holds 39 reactions and 96 genes.
The model assigns no subsystems; reactions are grouped by the KEGG pathway of their KEGG reaction, so a group may be only a fragment of its pathway. Arrows are two-way because the pipeline did not curate directions.

1. Succinate:CoA ligase (ADP-forming), EC 6.2.1.4, 6.2.1.5
   ADP + phosphate + succinyl-CoA(5-) <-> CoA + succinate(2-) + ATP  (intracellular)
   Genes: sucD or MSED_RS08020

2. Succinate:(acceptor) oxidoreductase, EC 1.3.5.1, 1.3.99.1
   H(+) + succinate(2-) + FAD <-> H(+) + FADH2 + fumarate(2-)  (intracellular)
   Genes: MSED_RS03435 or MSED_RS03440 or MSED_RS03445 or MSED_RS05640 or MSED_RS05645

3. (S)-malate hydro-lyase (fumarate-forming), EC 4.2.1.2
   H2O + fumarate(2-) <-> (S)-malate  (intracellular)
   Genes: MSED_RS05650 or MSED_RS05655 or MSED_RS07410 or MetaCyc_GH1O_1131_MONOMER or MetaCyc_GH1O_1477_MONOMER

4. (S)-malate:NAD+ oxidoreductase, EC 1.1.1.299, 1.1.1.37, 1.1.1.38
   H(+) + NADH(2-) + oxaloacetate <-> NAD(+) + (S)-malate  (intracellular)
   Genes: MSED_RS02335

5. succinyl-CoA:malate CoA-transferase, EC 2.8.3.-
   succinyl-CoA(5-) + (S)-malate <-> (S)-malyl-CoA + succinate(2-)  (intracellular)
   Genes: sucD or MSED_RS08020

6. (S)-3-Hydroxybutanoyl-CoA:NAD+ oxidoreductase, EC 1.1.1.157, 1.1.1.211, 1.1.1.35
   H(+) + NADH(2-) + acetoacetyl-CoA(4-) <-> (S)-3-hydroxybutanoyl-CoA(4-) + NAD(+)  (intracellular)
   Genes: MSED_RS02055 or MSED_RS07210

7. (S)-3-Hydroxybutanoyl-CoA hydro-lyase, EC 4.2.1.-, 4.2.1.116, 4.2.1.17, 4.2.1.55
   H2O + crotonoyl-CoA(4-) <-> (S)-3-hydroxybutanoyl-CoA(4-)  (intracellular)
   Genes: MSED_RS02055 or MetaCyc_GH1O_350_MONOMER

8. 5-methyltetrahydrofolate:NAD+ oxidoreductase, EC 1.5.1.20
   H(+) + NADH(2-) + (6R)-5,10-methylenetetrahydrofolate <-> 5-methyltetrahydrofolate(2-) + NAD(+)  (intracellular)

9. isocitrate hydro-lyase (cis-aconitate-forming), EC 4.2.1.3
   H2O + cis-aconitate(3-) <-> isocitrate(3-)  (intracellular)
   Genes: acnA

10. Isocitrate:NADP+ oxidoreductase (decarboxylating), EC 1.1.1.42
   CO(2) + 2-oxoglutarate + NADPH <-> NADP(+) + isocitrate(3-)  (intracellular)
   Genes: MSED_RS03575

11. succinate-semialdehyde:NADP+ oxidoreductase (CoA-acylating), EC 1.2.1.76
   H(+) + NADPH + succinyl-CoA(5-) <-> CoA + 4-oxobutanoate + NADP(+)  (intracellular)
   Genes: MSED_RS09060

12. R09281, EC 1.1.1.-, 1.1.1.19, 1.1.1.n11, 1.2.1.-
   H(+) + 4-oxobutanoate + NADPH <-> NADP(+) + 4-hydroxybutyrate  (intracellular)
   Genes: MSED_RS07215 or MetaCyc_GH1O_1439_MONOMER

13. 4-hydroxybutyrate:CoA ligase (AMP-forming), EC 6.2.1.-
   diphosphate(3-) + AMP + 4-hydroxybutyryl-CoA(4-) <-> CoA + ATP + 4-hydroxybutyrate  (intracellular)
   Genes: MSED_RS07205 or MetaCyc_GH1O_1437_MONOMER

14. 3-hydroxypropionate:NADP+ oxidoreductase, EC 1.1.1.-, 1.1.1.298
   H(+) + 3-oxopropanoate + NADPH <-> NADP(+) + 3-hydroxypropanoate  (intracellular)
   Genes: MSED_RS10210 or MetaCyc_GH1O_1805_MONOMER

15. 3-hydroxypropionate:CoA ligase (AMP-forming), EC 6.2.1.36
   diphosphate(3-) + 3-hydroxypropanoyl-CoA(4-) + AMP <-> CoA + ATP + 3-hydroxypropanoate  (intracellular)
   Genes: acs or MetaCyc_GH1O_1471_MONOMER

16. propanoyl-CoA:NADP+ 2-oxidoreductase, EC 1.3.1.-, 1.3.1.84
   H(+) + NADPH + acryloyl-CoA(4-) <-> NADP(+) + propionyl-CoA(4-)  (intracellular)
   Genes: MSED_RS07225

17. 3-oxopropanoate:NADP+ oxidoreductase (CoA-malonylating), EC 1.2.1.-, 1.2.1.18, 1.2.1.75
   H(+) + malonyl-CoA(5-) + NADPH <-> CoA + 3-oxopropanoate + NADP(+)  (intracellular)
   Genes: asd

18. formate:NADP+ oxidoreductase, EC 1.2.1.2, 1.2.1.43
   formate + NADP(+) <-> CO(2) + NADPH  (intracellular)
   Genes: fdhF or fdhF or MetaCyc_GH1O_1333_MONOMER or MetaCyc_GH1O_1472_MONOMER

19. pyruvate:ferredoxin 2-oxidoreductase (CoA-acetylating), EC 1.2.7.-, 1.2.7.1
   H(+) + CO(2) + reduced ferredoxin + acetyl-CoA(4-) <-> CoA + oxidized ferredoxin + pyruvate  (intracellular)
   Genes: MSED_RS01585 or MSED_RS01590 or MSED_RS01595 or porB or MSED_RS02590 or MSED_RS02595 or MSED_RS02600 or MSED_RS02605 or MSED_RS06085 or MSED_RS06090 or MSED_RS06095 or MSED_RS05520 or MSED_RS06155 or MSED_RS06160 or MSED_RS07865 or MSED_RS10100 or MSED_RS10285 or MetaCyc_GH1O_321_MONOMER or MetaCyc_GH1O_323_MONOMER or MetaCyc_GH1O_521_MONOMER or MetaCyc_GH1O_522_MONOMER or MetaCyc_GH1O_1216_MONOMER or MetaCyc_GH1O_1614_MONOMER or MetaCyc_GH1O_320_MONOMER

20. 2-oxoglutarate:ferredoxin oxidoreductase (decarboxylating), EC 1.2.7.3
   2 H(+) + CO(2) + 2 reduced ferredoxin + succinyl-CoA(5-) <-> CoA + 2 oxidized ferredoxin + 2-oxoglutarate  (intracellular)
   Genes: MSED_RS02675 or MSED_RS02680 or MSED_RS05520 or MSED_RS07865 or MSED_RS10100 or MSED_RS10285

21. carbon-monoxide,water:ferredoxin oxidoreductase, EC 1.2.7.4
   CO(2) + reduced ferredoxin <-> oxidized ferredoxin + H2O + carbon monoxide(1+)  (intracellular)
   Genes: cutA or cutC or cutB or cutB or cutC

22. ATP:pyruvate,water phosphotransferase, EC 2.7.9.2
   H2O + pyruvate + ATP <-> 2 H(+) + AMP + phosphoenolpyruvate + phosphate  (intracellular)
   Genes: MSED_RS02215 or ppsA or pyk or MetaCyc_GH1O_445_MONOMER or MetaCyc_GH1O_1717_MONOMER or MetaCyc_GH1O_2035_MONOMER

23. phosphate:oxaloacetate carboxy-lyase (adding phosphate;phosphoenolpyruvate-forming), EC 4.1.1.31
   H(+) + oxaloacetate + phosphate <-> CO(2) + H2O + phosphoenolpyruvate  (intracellular)
   Genes: ppcA or MSED_RS07360

24. Pyruvate:carbon-dioxide ligase (ADP-forming), EC 6.4.1.1
   pyruvate + ATP + bicarbonate <-> H(+) + oxaloacetate + ADP + phosphate  (intracellular)
   Genes: MetaCyc_GH1O_157_MONOMER

25. acetyl-CoA:oxaloacetate C-acetyltransferase [(pro-S)-carboxymethyl-forming, ADP-phosphorylating], EC 2.3.3.8, 4.1.3.6
   CoA + citrate + ATP <-> acetyl-CoA(4-) + oxaloacetate + ADP + phosphate  (intracellular)
   Genes: gltA or MSED_RS07720 or MSED_RS01965

26. Acetate:CoA ligase (AMP-forming), EC 6.2.1.1
   diphosphate(3-) + AMP + acetyl-CoA(4-) <-> CoA + acetate + ATP  (intracellular)
   Genes: MSED_RS01385 or MSED_RS02090 or MSED_RS06540 or acs or MetaCyc_GH1O_1368_MONOMER

27. Acetyl-CoA:acetyl-CoA C-acetyltransferase, EC 2.3.1.16, 2.3.1.9
   CoA + acetoacetyl-CoA(4-) <-> 2 acetyl-CoA(4-)  (intracellular)
   Genes: MSED_RS01400 or MSED_RS01405 or MSED_RS01990 or MSED_RS02040 or MSED_RS03340

28. Acetyl-CoA:carbon-dioxide ligase (ADP-forming), EC 6.4.1.2
   H(+) + malonyl-CoA(5-) + ADP + phosphate <-> acetyl-CoA(4-) + ATP + bicarbonate  (intracellular)
   Genes: MSED_RS00770 or MSED_RS00775 or MSED_RS06965

29. Propanoyl-CoA:carbon-dioxide ligase (ADP-forming), EC 6.4.1.3
   H(+) + (S)-methylmalonyl-CoA(5-) + ADP + phosphate <-> ATP + bicarbonate + propionyl-CoA(4-)  (intracellular)
   Genes: MSED_RS00770 or MSED_RS00775 or MSED_RS06965

30. (3S)-citryl-CoA oxaloacetate-lyase (acetyl-CoA-forming), EC 4.1.3.34
   acetyl-CoA(4-) + oxaloacetate <-> (3S)-citryl-CoA(6-)  (intracellular)
   Genes: MetaCyc_GH1O_395_MONOMER

31. 5,10-methylenetetrahydrofolate:NADP+ oxidoreductase, EC 1.5.1.5
   (6R)-5,10-methylenetetrahydrofolate + NADP(+) <-> (6R)-5,10-methenyltetrahydrofolate + NADPH  (intracellular)

32. 5,10-Methenyltetrahydrofolate 5-hydrolase (decyclizing), EC 3.5.4.9, 6.3.4.3
   H2O + (6R)-5,10-methenyltetrahydrofolate <-> H(+) + 10-formyltetrahydrofolate(2-)  (intracellular)

33. Formate:tetrahydrofolate ligase (ADP-forming), EC 3.5.4.9, 6.3.4.3
   ATP + formate + (6S)-5,6,7,8-tetrahydrofolate <-> 10-formyltetrahydrofolate(2-) + ADP + phosphate  (intracellular)
   Genes: purT

34. citrate hydro-lyase (cis-aconitate-forming), EC 4.2.1.3, 4.2.1.4
   H2O + cis-aconitate(3-) <-> citrate  (intracellular)
   Genes: acnA or MetaCyc_GH1O_1482_MONOMER

35. (R)-Methylmalonyl-CoA CoA-carbonylmutase, EC 5.4.99.2
   succinyl-CoA(5-) <-> (R)-methylmalonyl-CoA(5-)  (intracellular)
   Genes: MSED_RS03250 or MSED_RS10520

36. Methylmalonyl-CoA epimerase, EC 5.1.99.1
   (R)-methylmalonyl-CoA(5-) <-> (S)-methylmalonyl-CoA(5-)  (intracellular)
   Genes: mce

37. Vinylacetyl-CoA delta3-delta2-isomerase, EC 5.3.3.3
   crotonoyl-CoA(4-) <-> vinylacetyl-CoA(4-)  (intracellular)
   Genes: MSED_RS06695 or MetaCyc_GH1O_1235_MONOMER or MetaCyc_GH1O_1336_MONOMER

38. 4-hydroxybutanoyl-CoA hydro-lyase, EC 4.2.1.120
   H2O + vinylacetyl-CoA(4-) <-> 4-hydroxybutyryl-CoA(4-)  (intracellular)
   Genes: MSED_RS06695 or MetaCyc_GH1O_1336_MONOMER

39. 3-Hydroxypropionyl-CoA hydro-lyase, EC 4.2.1.116, 4.2.1.17
   H2O + acryloyl-CoA(4-) <-> 3-hydroxypropanoyl-CoA(4-)  (intracellular)
   Genes: MSED_RS10245 or MetaCyc_GH1O_413_MONOMER

Genes: MSED_RS01585, MSED_RS01590, MSED_RS01595, porB, MSED_RS02590, MSED_RS02595, MSED_RS02600, MSED_RS02605, MSED_RS06085, MSED_RS06090, MSED_RS06095, MSED_RS05520, MSED_RS06155, MSED_RS06160, MSED_RS07865, MSED_RS10100, MSED_RS10285, MetaCyc_GH1O_321_MONOMER, MetaCyc_GH1O_323_MONOMER, MetaCyc_GH1O_521_MONOMER, MetaCyc_GH1O_522_MONOMER, MetaCyc_GH1O_1216_MONOMER, MetaCyc_GH1O_1614_MONOMER, MetaCyc_GH1O_320_MONOMER, MSED_RS01385, MSED_RS02090, MSED_RS06540, acs, MetaCyc_GH1O_1368_MONOMER, MSED_RS02675, MSED_RS02680, sucD, MSED_RS08020, MSED_RS05650, MSED_RS05655, MSED_RS07410, MetaCyc_GH1O_1131_MONOMER, MetaCyc_GH1O_1477_MONOMER, acnA, MetaCyc_GH1O_1482_MONOMER, MSED_RS02335, MSED_RS01400, MSED_RS01405, MSED_RS01990, MSED_RS02040, MSED_RS03340, MSED_RS03250, MSED_RS10520, mce, MSED_RS00770, MSED_RS00775, MSED_RS06965, MSED_RS03575, ppcA, MSED_RS07360, MSED_RS02215, ppsA, pyk, MetaCyc_GH1O_445_MONOMER, MetaCyc_GH1O_1717_MONOMER, MetaCyc_GH1O_2035_MONOMER, MSED_RS06695, MetaCyc_GH1O_1235_MONOMER, MetaCyc_GH1O_1336_MONOMER, MSED_RS03435, MSED_RS03440, MSED_RS03445, MSED_RS05640, MSED_RS05645, cutA, cutC, cutB, MSED_RS09060, MSED_RS07215, MetaCyc_GH1O_1439_MONOMER, MSED_RS07205, MetaCyc_GH1O_1437_MONOMER, MSED_RS02055, MetaCyc_GH1O_350_MONOMER, MSED_RS07210, MSED_RS10210, MetaCyc_GH1O_1805_MONOMER, MetaCyc_GH1O_1471_MONOMER, MSED_RS10245, MetaCyc_GH1O_413_MONOMER, MSED_RS07225, asd, purT, gltA, MSED_RS07720, MSED_RS01965, fdhF, MetaCyc_GH1O_1333_MONOMER, MetaCyc_GH1O_1472_MONOMER, MetaCyc_GH1O_157_MONOMER, MetaCyc_GH1O_395_MONOMER